Cardiolipin Biosynthesis CL(11:0/a-17:0/23:0/23:0) (SMP0260873)

Organism: Mus musculus
Category: Metabolite Pathway / Metabolic

Description:
Cardiolipin (CL) is an important component of the inner mitochondrial membrane where it constitutes about 20% of the total lipid composition. It is essential for the optimal function of numerous enzymes that are involved in mitochondrial energy metabolism (Wikipedia). Cardiolipin biosynthesis occurs mainly in the mitochondria, but there also exists an alternative synthesis route for CDP-diacylglycerol that takes place in the endoplasmic reticulum. This second route may supplement this pathway. All membrane-localized enzymes are coloured dark green in the image. First, dihydroxyacetone phosphate (or glycerone phosphate) from glycolysis is used by the cytosolic enzyme glycerol-3-phosphate dehydrogenase [NAD(+)] to synthesize sn-glycerol 3-phosphate. Second, the mitochondrial outer membrane enzyme glycerol-3-phosphate acyltransferase esterifies an acyl-group to the sn-1 position of sn-glycerol 3-phosphate to form 1-acyl-sn-glycerol 3-phosphate (lysophosphatidic acid or LPA). Third, the enzyme 1-acyl-sn-glycerol-3-phosphate acyltransferase converts LPA into phosphatidic acid (PA or 1,2-diacyl-sn-glycerol 3-phosphate) by esterifying an acyl-group to the sn-2 position of the glycerol backbone. PA is then transferred to the inner mitochondrial membrane to continue cardiolipin synthesis. Fourth, magnesium-dependent phosphatidate cytidylyltransferase catalyzes the conversion of PA into CDP-diacylglycerol. Fifth, CDP-diacylglycerol--glycerol-3-phosphate 3-phosphatidyltransferase synthesizes phosphatidylglycerophosphate (PGP). Sixth, phosphatidylglycerophosphatase and protein-tyrosine phosphatase dephosphorylates PGP to form phosphatidylglycerol (PG). Last, cardiolipin synthase catalyzes the synthesis of cardiolipin by transferring a phosphatidyl group from a second CDP-diacylglycerol to PG. It requires a divalent metal cation cofactor.

References:
PMID 3027100, PMID 3755721, PMID 3015943, PMID 1721057, PMID 16682971, PMID 16141072